One subsystem of AGORA2 Salmonella enterica subsp enterica serovar Enteritidis str CDC 2010K 1457, a genome-scale metabolic model of Salmonella enterica subsp enterica serovar Enteritidis str CDC 2010K 1457, version 2.01: 22 reactions and 33 genes.

- Citrate <=> cis-Aconitate + H2O in the cytosol. aconitase (half-reaction A, Citrate hydro-lyase) (EC 4.2.1.3), encoded by SEEE1457_RS27015 or (SEEE1457_RS34350 and SEEE1457_RS34350). MetaNetX MNXR443.
- cis-Aconitate + H2O <=> Isocitrate in the cytosol. aconitase (half-reaction B, Isocitrate hydro-lyase) (EC 4.2.1.3), encoded by SEEE1457_RS27015 or (SEEE1457_RS34350 and SEEE1457_RS34350). MetaNetX MNXR30609.
- Isocitrate + NAD+ => 2-Oxoglutarate + CO2 + NADH in the cytosol. isocitrate dehydrogenase NAD irreversible, no gene assigned.
- 2-Oxoglutarate + H+ + Thiamine diphosphate => 3-Carboxy-1-hydroxypropyl-ThPP + CO2 in the cytosol. 2-oxoglutarate dehydrogenase (EC 1.2.4.2), encoded by 885386.3.525_11.peg or 885386.3.526_12.peg or 885386.3.658_13.peg. MetaNetX MNXR70375.
- 3-Carboxy-1-hydroxypropyl-ThPP + lipoamide <=> S-Succinyldihydrolipoamide + Thiamine diphosphate in the cytosol. 3-Carboxy-1-hydroxypropyl-ThPP:lipoamide (EC 1.2.4.2), encoded by 885386.3.525_11.peg or 885386.3.526_12.peg or 885386.3.658_13.peg. MetaNetX MNXR79613.
- Isocitrate + NADP+ => 2-Oxoglutarate + CO2 + NADPH in the cytosol. Isocitrate Dehydrogenase (NADP) (EC 1.1.1.42), encoded by 885386.3.2762_7.peg.
- Isocitrate => glyoxylate + Succinate in the cytosol. Isocitrate lyase (EC 4.1.3.1), encoded by 885386.3.3681_41.peg. MetaNetX MNXR31733.
- FAD + Succinate => FADH2 + Fumarate in the cytosol. succinate dehydrogenase, no gene assigned.
- Fumarate + Menaquinol 8 => Menaquinone 8 + Succinate in the cytosol. fumarate reductase (EC 1.3.99.1), encoded by 885386.3.3826_26.peg or 885386.3.3827_24.peg. MetaNetX MNXR26704.
- Menaquinone 8 + Succinate => Fumarate + Menaquinol 8 in the cytosol. succinate dehydrogenase (irreversible) (menaquinone8), encoded by 885386.3.521_29.peg or 885386.3.522_33.peg.
- 2-Demethylmenaquinol 8 + Fumarate => 2-Demethylmenaquinone 8 + Succinate in the cytosol. fumarate reductase (EC 1.3.99.1), encoded by 885386.3.3826_26.peg or 885386.3.3827_24.peg. MetaNetX MNXR69006.
- Ubiquinone-8 + Succinate => Fumarate + Ubiquinol-8 in the cytosol. succinate dehydrogenase (irreversible) (EC 1.3.5.2), encoded by 885386.3.521_29.peg or 885386.3.522_33.peg. MetaNetX MNXR69008.
- Fumarate + Ubiquinol-8 => Ubiquinone-8 + Succinate in the cytosol. fumarate reductase (EC 1.3.99.1), no gene assigned.
- ATP + CoA + Succinate <=> ADP + phosphate + Succinyl-CoA in the cytosol. succinyl-CoA synthetase (ADP-forming) (EC 6.2.1.5), encoded by 885386.3.527_21.peg or 885386.3.528_20.peg. MetaNetX MNXR4958.
- dihydrolipoamide + Succinyl-CoA => S-Succinyldihydrolipoamide + CoA in the cytosol. succinyl-CoA:enzyme N6-(dihydrolipoyl)lysine S-succinyltransferase, irreversible, encoded by 885386.3.525_11.peg or 885386.3.526_12.peg or 885386.3.658_13.peg.
- Fumarate + H2O <=> L-malate in the cytosol. Fumarase (EC 4.2.1.2), encoded by 885386.3.2520_36.peg or 885386.3.2521_34.peg or 885386.3.3787_35.peg or 885386.3.3812_36.peg. Rhea 12463; KEGG R01082; MetaNetX MNXR99705.
- L-malate + NAD+ <=> H+ + NADH + Oxaloacetate in the cytosol. Malate Dehydrogenase (EC 1.1.1.299, 1.1.1.37), encoded by 885386.3.182_38.peg. Rhea 21435; KEGG R00342; MetaNetX MNXR101439.
- Citrate + CoA + H+ <=> Acetyl-CoA + H2O + Oxaloacetate in the cytosol. Oxaloacetate synthase, reversible (EC 2.3.3.1, 2.3.3.3, 4.1.3.7), encoded by 885386.3.520.peg. MetaNetX MNXR1298.
- ATP + Oxaloacetate => ADP + CO2 + Phosphoenolpyruvate in the cytosol. phosphoenolpyruvate carboxykinase (EC 4.1.1.49), encoded by SEEE1457_RS39380.
- L-malate + NAD+ => CO2 + NADH + Pyruvate in the cytosol. malic enzyme (NAD) (EC 1.1.1.38), encoded by SEEE1457_RS35170. MetaNetX MNXR3470.
- Citrate => Acetate + Oxaloacetate in the cytosol. Citrate Lyase (EC 4.1.3.6), encoded by (SEEE1457_RS27510 or SEEE1457_RS30505) or (SEEE1457_RS27505 or SEEE1457_RS30500) or (SEEE1457_RS30510 or SEEE1457_RS27515). Rhea 10763; KEGG R00362; MetaNetX MNXR96731.
- FADH2 + Ubiquinone-8 <=> FAD + Ubiquinol-8 in the cytosol. succinate dehyrdogenase (EC 1.3.99.1), encoded by ((SEEE1457_RS26380 or SEEE1457_RS41780) and (SEEE1457_RS26385 or SEEE1457_RS41775)) or SEEE1457_RS26370 or SEEE1457_RS26375. MetaNetX MNXR84240.

Genes: 885386.3.525_11.peg, 885386.3.526_12.peg, 885386.3.658_13.peg, SEEE1457_RS27015, SEEE1457_RS34350, SEEE1457_RS27510, SEEE1457_RS30505, SEEE1457_RS27505, SEEE1457_RS30500, SEEE1457_RS30510, SEEE1457_RS27515, 885386.3.3826_26.peg, 885386.3.3827_24.peg, 885386.3.2520_36.peg, 885386.3.2521_34.peg, 885386.3.3787_35.peg, 885386.3.3812_36.peg, 885386.3.2762_7.peg, 885386.3.3681_41.peg, 885386.3.182_38.peg, SEEE1457_RS35170, 885386.3.520.peg, SEEE1457_RS39380, SEEE1457_RS26380, SEEE1457_RS41780, SEEE1457_RS26385, SEEE1457_RS41775, SEEE1457_RS26370, SEEE1457_RS26375, 885386.3.521_29.peg, 885386.3.522_33.peg, 885386.3.527_21.peg, 885386.3.528_20.peg

Subsystem: Citric acid cycle